Dyella79_base (Unsaif/metabolic_modelling_advancements): Anaplerotic Reactions
Organism: an organism or community that the file does not name
7 reactions and 7 genes.
The model file names no subsystems; reactions are grouped by the subsystem or pathway that their identifiers have in BiGG, VMH, KEGG or MetaCyc, so a group may be only a fragment of its pathway.

1. Isocitrate lyase (ICL), EC 4.1.3.1
   Isocitrate => Glyoxylate + Succinate  (cytosol)
   Genes: WP_026635391.1

2. Malate synthase (MALS), EC 2.3.3.9
   Acetyl-CoA + Glyoxylate + H2O => CoA + H+ + L-Malate  (cytosol)
   Genes: WP_026635392.1

3. Malic enzyme (NADP) (ME2), EC 1.1.1.40
   L-Malate + NADP+ => CO2 + NADPH + Pyruvate  (cytosol)
   Genes: WP_026633915.1

4. Inorganic diphosphatase (PPA), EC 3.6.1.1
   H2O + Diphosphate => H+ + 2 Phosphate  (cytosol)
   Genes: WP_026634523.1 or WP_026634898.1

5. Inorganic triphosphatase (PPA2), EC 3.6.1.25
   H2O + Inorganic triphosphate => H+ + Phosphate + Diphosphate  (cytosol)
   Genes: WP_026634523.1

6. Phosphoenolpyruvate carboxylase (PPC), EC 4.1.1.31
   CO2 + H2O + Phosphoenolpyruvate => H+ + Oxaloacetate + Phosphate  (cytosol)
   Genes: WP_026633758.1

7. Phosphoenolpyruvate carboxykinase (PPCK), EC 4.1.1.49
   ATP + Oxaloacetate => ADP + CO2 + Phosphoenolpyruvate  (cytosol)
   Genes: WP_026635590.1

Genes: WP_026635391.1, WP_026635392.1, WP_026633915.1, WP_026634523.1, WP_026634898.1, WP_026633758.1, WP_026635590.1